One subsystem of 1014.5 (emmamglass/ProbioticsAndWomensHealth), a genome-scale metabolic model of Weeksella virosa: 6 reactions and 5 genes.
The model file names no subsystems; reactions are grouped by the subsystem or pathway that their identifiers have in BiGG, VMH, KEGG or MetaCyc, so a group may be only a fragment of its pathway.
The model names genes by KEGG entries, such as wvi:Weevi_1470. These are probably homologs, not this organism's own genes.

- Propionate + ATP => Propionyladenylate + PPi in the cytosol. ATP:propanoate adenyltransferase (EC 6.2.1.1, 6.2.1.17), encoded by wvi:Weevi_1470.
- CoA + Propionyladenylate <=> AMP + H+ + Propionyl-CoA in the cytosol. Propionyladenylate:Coa Propionyltransferase (EC 6.2.1.1, 6.2.1.17), encoded by wvi:Weevi_1470.
- Methylisocitrate <=> Pyruvate + Succinate in the cytosol. (2S,3R)-3-Hydroxybutane-1,2,3-tricarboxylate pyruvate-lyase (EC 4.1.3.30), encoded by and:GRQ40_02830.
- Glycerone-phosphate => 2-Oxopropanal + Phosphate in the cytosol. Glycerone-Phosphate Phosphate-Lyase (Methylglyoxal-Forming) (EC 4.2.3.3), encoded by wvi:Weevi_1999.
- ATP + Propionate <=> Propionyl phosphate + ADP in the cytosol. ATP:propanoate phosphotransferase (EC 2.7.2.1, 2.7.2.15), encoded by achr:C2U31_11105.
- 1-Aminocyclopropane-1-carboxylate + H2O <=> NH3 + 2-Oxobutyrate in the cytosol. 1-Aminocyclopropane-1-Carboxylate Deaminase (EC 3.5.99.7, 4.1.99.4-), encoded by wvi:Weevi_1908.

Genes: wvi:Weevi_1470, and:GRQ40_02830, wvi:Weevi_1999, achr:C2U31_11105, wvi:Weevi_1908

Subsystem: Propanoate metabolism